Cardiolipin Biosynthesis CL(8:0/12:0/a-13:0/i-13:0) (SMP0227246)

Organism: Homo sapiens
Category: Metabolite Pathway / Metabolic

Summary:
Cardiolipin (CL) is an important component of the inner mitochondrial membrane where it constitutes about 20% of the total lipid composition. It is essential for the optimal function of numerous enzymes that are involved in mitochondrial energy metabolism (Wikipedia). Cardiolipin biosynthesis occurs mainly in the mitochondria, but there also exists an alternative synthesis route for CDP-diacylglycerol that takes place in the endoplasmic reticulum. This second route may supplement this pathway. All membrane-localized enzymes are coloured dark green in the image. First, dihydroxyacetone phosphate (or glycerone phosphate) from glycolysis is used by the cytosolic enzyme glycerol-3-phosphate dehydrogenase [NAD(+)] to synthesize sn-glycerol 3-phosphate. Second, the mitochondrial outer membrane enzyme glycerol-3-phosphate acyltransferase esterifies an acyl-group to the sn-1 position of sn-glycerol 3-phosphate to form 1-acyl-sn-glycerol 3-phosphate (lysophosphatidic acid or LPA). Third, the enzyme 1-acyl-sn-glycerol-3-phosphate acyltransferase converts LPA into phosphatidic acid (PA or 1,2-diacyl-sn-glycerol 3-phosphate) by esterifying an acyl-group to the sn-2 position of the glycerol backbone. PA is then transferred to the inner mitochondrial membrane to continue cardiolipin synthesis. Fourth, magnesium-dependent phosphatidate cytidylyltransferase catalyzes the conversion of PA into CDP-diacylglycerol. Fifth, CDP-diacylglycerol--glycerol-3-phosphate 3-phosphatidyltransferase synthesizes phosphatidylglycerophosphate (PGP). Sixth, phosphatidylglycerophosphatase and protein-tyrosine phosphatase dephosphorylates PGP to form phosphatidylglycerol (PG). Last, cardiolipin synthase catalyzes the synthesis of cardiolipin by transferring a phosphatidyl group from a second CDP-diacylglycerol to PG. It requires a divalent metal cation cofactor.

Reactions among these elements:
1. Dihydroxyacetone phosphate + NADH => Glycerol 3-phosphate + NAD; catalysed by Glycerol-3-phosphate dehydrogenase [NAD(+)], cytoplasmic (GPD1)
2. Octanoyl-CoA + Glycerol 3-phosphate => Coenzyme A + LysoPA(8:0/0:0); catalysed by Glycerol-3-phosphate acyltransferase (GPAM)
3. LysoPA(8:0/0:0) + Lauroyl-CoA => Coenzyme A + PA(8:0/12:0); catalysed by 1-Acyl-sn-glycerol-3-phosphate acyltransferase epsilon

Proteins:
Glycerol-3-phosphate dehydrogenase [NAD(+)], cytoplasmic (GPD1, P21695); 1-Acyl-sn-glycerol-3-phosphate acyltransferase epsilon (AGPAT5, Q9NUQ2); Phosphatidate cytidylyltransferase 2 (CDS2, O95674); CDP-diacylglycerol--glycerol-3-phosphate 3-phosphatidyltransferase, mitochondrial (PGS1, Q32NB8); Phosphatidylglycerophosphatase and protein-tyrosine phosphatase 1 (PTPMT1, Q8WUK0); Cardiolipin synthase (CRLS1, Q9UJA2); Glycerol-3-phosphate acyltransferase

Genes in the diagram:
GPAM

Metabolites:
CDP-DG(a-13:0/i-13:0); Coenzyme A; Cytidine monophosphate; Cytidine triphosphate; Dihydroxyacetone phosphate; Glycerol 3-phosphate; Hydrogen Ion; Lauroyl-CoA; LysoPA(8:0/0:0); NAD; NADH; Octanoyl-CoA; PA(8:0/12:0); PG(16:0/16:0); Phosphate; Pyrophosphate; Water

References:
PMID 16678169, PMID 21173190, PMID 22409430, PMID 18238778, PMID 16460752, PMID 24549054, PMID 7772607, PMID 14702039, PMID 17974005